Ascorbate and aldarate metabolism in Salmonella enterica subsp enterica serovar Newport str Levine 15
Subsystem of AGORA2 Salmonella enterica subsp enterica serovar Newport str Levine 15, a genome-scale metabolic model of Salmonella enterica subsp enterica serovar Newport str Levine 15, version 2.01. It holds 9 reactions and 15 genes.

reaction | equation | compartment | EC | gene rule | PMID
2-Dehydro-3-deoxy-L-arabinonate hydro-lyase | 2-Dehydro-3-deoxy-L-pentonate -> 2,5-Dioxopentanoate + H2O | cytosol | 4.2.1.43 | SEENLE15_RS09135 or WP_000048160.1 | -
L-ascorbate 6-phosphate lactonase | L-ascorbate-6-phosphate + H2O -> 3-keto-L-gulonate-6-phosphate + H+ | cytosol | 3.1.1.- | SEENLE15_RS22015 | -
galactarate dehydratase | D-Galactarate -> 5-Dehydro-4-deoxy-D-glucarate + H2O | cytosol | 4.2.1.42 | (SEENLE15_RS03000 or WP_000739136.1) or (SEENLE15_RS24380 or WP_000697840.1 or WP_000822143.1 or SEENLE15_RS09195) | -
5-Dehydro-4-deoxy-D-glucarate hydro-lyase (decarboxylating), irreversible | 5-Dehydro-4-deoxy-D-glucarate + H+ -> 2,5-Dioxopentanoate + CO2 + H2O | cytosol | - | WP_000565902.1 | -
5-dehydro-4-deoxyglucarate aldolase | 5-Dehydro-4-deoxy-D-glucarate -> 2-Hydroxy-3-oxopropanoate + Pyruvate | cytosol | 4.1.2.20 | SEENLE15_RS03005 | -
2-dehydro-3-deoxyglucarate aldolase (EC 4.1.2.20) | 2-Hydroxy-3-oxopropanoate + Pyruvate <-> 2-Dehydro-3-deoxy-D-glucarate | cytosol | 4.1.2.20 | SEENLE15_RS03005 | -
glucarate dehydratase | D-glucarate(2-) -> 5-Dehydro-4-deoxy-D-glucarate + H2O | cytosol | 4.2.1.40 | WP_000107113.1 or SEENLE15_RS04665 or WP_071526805.1 | -
D-glucarate hydro-lyase | D-glucarate(2-) -> 2-Dehydro-3-deoxy-D-glucarate + H2O | cytosol | 4.2.1.40 | WP_071526805.1 or WP_000107113.1 or SEENLE15_RS04665 | -
L-Gulono-1,4-lactone lactonohydrolase | L-gulono-1,4-lactone + H2O <-> L-gulonate + H+ | cytosol | - | WP_000560527.1 | -

Genes: SEENLE15_RS09135, WP_000048160.1, SEENLE15_RS03005, SEENLE15_RS22015, WP_000565902.1, SEENLE15_RS03000, WP_000739136.1, SEENLE15_RS24380, WP_000697840.1, WP_000822143.1, SEENLE15_RS09195, WP_000107113.1, SEENLE15_RS04665, WP_071526805.1, WP_000560527.1